Organism: Homo sapiens
Category: Metabolic

## Description
A triglyceride (TG, triacylglycerol, TAG, or triacylglyceride) is an ester derived from glycerol and three fatty acids. Triglycerides are the main constituents of body fat in humans and other animals, as well as vegetable fat. They are also present in the blood to enable the bidirectional transference of adipose fat and blood glucose from the liver, and are a major component of human skin oils. (Wikipedia) De novo biosynthesis of triglycerides is also known as the phosphatidic acid pathway, and it is mainly associated with the liver and adipose tissue. All membrane-localized enzymes are coloured dark green in the image. First, dihydroxyacetone phosphate (or glycerone phosphate) from glycolysis is used by the cytosolic enzyme glycerol-3-phosphate dehydrogenase [NAD(+)] to synthesize sn-glycerol 3-phosphate. Second, the mitochondrial outer membrane enzyme glycerol-3-phosphate acyltransferase esterifies an acyl-group to the sn-1 position of sn-glycerol 3-phosphate to form 1-acyl-sn-glycerol 3-phosphate (lysophosphatidic acid or LPA). The next three steps are localized to the endoplasmic reticulum membrane. The enzyme 1-acyl-sn-glycerol-3-phosphate acyltransferase converts LPA into phosphatidic acid (1,2-diacyl-sn-glycerol 3-phosphate) by esterifying an acyl-group to the sn-2 position of the glycerol backbone. Next, magnesium-dependent phosphatidate phosphatase catalyzes the conversion of phosphatidic acid into diacylglycerol. Last, the enzyme diacylglycerol O-acyltransferase synthesizes triacylglycerol from diacylglycerol and a fatty acyl-CoA.

## Steps
1. NADH + Dihydroxyacetone phosphate + Hydrogen Ion => NAD + Glycerol 3-phosphate; catalyst: Glycerol-3-phosphate dehydrogenase [NAD(+)], cytoplasmic (GPD1)
2. Tetradecanoyl-CoA + Glycerol 3-phosphate => Coenzyme A + LPA(14:0/0:0); catalyst: Glycerol-3-phosphate acyltransferase 1, mitochondrial (GPAM)
3. Clupanodonoyl-CoA + LPA(14:0/0:0) => Coenzyme A + PA(14:0/22:5(7Z,10Z,13Z,16Z,19Z)); catalyst: 1-acyl-sn-glycerol-3-phosphate acyltransferase alpha (AGPAT1)
4. Water + PA(14:0/22:5(7Z,10Z,13Z,16Z,19Z)) => DG(14:0/22:5(7Z,10Z,13Z,16Z,19Z)/0:0) + Phosphate; catalyst: Phosphatidate phosphatase LPIN1 (LPIN1)
5. Tetracosanoyl-CoA + DG(14:0/22:5(7Z,10Z,13Z,16Z,19Z)/0:0) => TG(14:0/22:5(7Z,10Z,13Z,16Z,19Z)/24:0) + Coenzyme A; catalyst: Diacylglycerol O-acyltransferase 1 (DGAT1)

## Linked pathways
Glycolysis via Dihydroxyacetone phosphate

## Proteins
Glycerol-3-phosphate acyltransferase 1, mitochondrial (GPAM, Q9HCL2); Glycerol-3-phosphate dehydrogenase [NAD(+)], cytoplasmic (GPD1, P21695); 1-acyl-sn-glycerol-3-phosphate acyltransferase alpha (AGPAT1, Q99943); Diacylglycerol O-acyltransferase 1 (DGAT1, O75907); Phosphatidate phosphatase LPIN1 (LPIN1, Q14693)

## Metabolites
Clupanodonoyl-CoA; Coenzyme A; DG(14:0/22:5(7Z,10Z,13Z,16Z,19Z)/0:0); Dihydroxyacetone phosphate; Glycerol 3-phosphate; Hydrogen Ion; LPA(14:0/0:0); NAD; NADH; PA(14:0/22:5(7Z,10Z,13Z,16Z,19Z)); Phosphate; TG(14:0/22:5(7Z,10Z,13Z,16Z,19Z)/24:0); Tetracosanoyl-CoA; Tetradecanoyl-CoA; Water

## References
PMID 18238778, PMID 21873652, PMID 16214399, PMID 8944226, PMID 24549054, PMID 7772607, PMID 14702039, PMID 17974005

Pathway: De Novo Triacylglycerol Biosynthesis TG(14:0/22:5(7Z,10Z,13Z,16Z,19Z)/24:0) (SMP0016875, PW017750)